One subsystem of AGORA2 Lactobacillus jensenii 27 2 CHN, a genome-scale metabolic model of Lactobacillus jensenii 27 2 CHN, version 2.01: 149 reactions and 105 genes.
Reactions are grouped by the subsystem they have in other AGORA2 strains.

1. 2-Demethylmenaquinone 8 uptake via ABC transporter
   2-Demethylmenaquinone 8 [extracellular] + ATP [cytoplasm] + H2O [cytoplasm] -> 2-Demethylmenaquinone 8 [cytoplasm] + ADP [cytoplasm] + H+ [cytoplasm] + phosphate [cytoplasm]

2. 4-aminobenzoic acid transport via proton symport
   4-Aminobenzoate [extracellular] + H+ [extracellular] -> 4-Aminobenzoate [cytoplasm] + H+ [cytoplasm]

3. N-Acetyl-D-glucosamine transport via PEP:Pyr PTS, EC 2.7.1.69
   N-acetyl-D-glucosamine [extracellular] + Phosphoenolpyruvate [cytoplasm] -> N-acetyl-D-glucosamine 6-phosphate(2-) [cytoplasm] + Pyruvate [cytoplasm]
   Genes: (HMPREF0525_RS07260 or HMPREF0525_RS02495) and HMPREF0525_RS04850 and unknown gene and (HMPREF0525_RS07260 or HMPREF0525_RS02495)

4. Transport of Pyruvate Reversible via Proton Symport
   H+ [extracellular] + Pyruvate [extracellular] <-> H+ [cytoplasm] + Pyruvate [cytoplasm]

5. acetate transporter
   Acetate [extracellular] <-> Acetate [cytoplasm]

6. 2-oxoglutarate reversible transport via symport
   2-Oxoglutarate [extracellular] + H+ [extracellular] <-> 2-Oxoglutarate [cytoplasm] + H+ [cytoplasm]
   Genes: HMPREF0525_RS02415

7. L-alanyl-L-aspartate transport via ABC system
   L-alanyl-L-aspartate [extracellular] + ATP [cytoplasm] + H2O [cytoplasm] -> ADP [cytoplasm] + L-alanyl-L-aspartate [cytoplasm] + H+ [cytoplasm] + phosphate [cytoplasm]
   Genes: HMPREF0525_RS03860 or HMPREF0525_RS03850 or HMPREF0525_RS03865 or HMPREF0525_RS03845 or HMPREF0525_RS03840

8. L-alanyl-L-glutamine transport via ABC system
   L-alanyl-L-glutamine [extracellular] + ATP [cytoplasm] + H2O [cytoplasm] -> ADP [cytoplasm] + L-alanyl-L-glutamine [cytoplasm] + H+ [cytoplasm] + phosphate [cytoplasm]
   Genes: HMPREF0525_RS03860 or HMPREF0525_RS03850 or HMPREF0525_RS03865 or HMPREF0525_RS03845 or HMPREF0525_RS03840

9. L-alanyl-L-glutamate transport via ABC system
   L-alanyl-L-glutamate [extracellular] + ATP [cytoplasm] + H2O [cytoplasm] -> ADP [cytoplasm] + L-alanyl-L-glutamate [cytoplasm] + H+ [cytoplasm] + phosphate [cytoplasm]
   Genes: HMPREF0525_RS03860 or HMPREF0525_RS03850 or HMPREF0525_RS03865 or HMPREF0525_RS03845 or HMPREF0525_RS03840

10. L-alanylglycine transport via ABC system
   L-alanylglycine [extracellular] + ATP [cytoplasm] + H2O [cytoplasm] -> ADP [cytoplasm] + L-alanylglycine [cytoplasm] + H+ [cytoplasm] + phosphate [cytoplasm]
   Genes: HMPREF0525_RS03860 or HMPREF0525_RS03850 or HMPREF0525_RS03865 or HMPREF0525_RS03845 or HMPREF0525_RS03840

11. L-alanyl-L-histidine transport via ABC system
   L-alanyl-L-histidine [extracellular] + ATP [cytoplasm] + H2O [cytoplasm] -> ADP [cytoplasm] + L-alanyl-L-histidine [cytoplasm] + H+ [cytoplasm] + phosphate [cytoplasm]
   Genes: HMPREF0525_RS03860 or HMPREF0525_RS03850 or HMPREF0525_RS03865 or HMPREF0525_RS03845 or HMPREF0525_RS03840

12. L-alanyl-L-leucine transport via ABC system
   L-alanyl-L-leucine [extracellular] + ATP [cytoplasm] + H2O [cytoplasm] -> ADP [cytoplasm] + L-alanyl-L-leucine [cytoplasm] + H+ [cytoplasm] + phosphate [cytoplasm]
   Genes: HMPREF0525_RS03860 or HMPREF0525_RS03850 or HMPREF0525_RS03865 or HMPREF0525_RS03840 or HMPREF0525_RS03845

13. Transport of Alanine via Pat4
   L-alanine [extracellular] <-> L-alanine [cytoplasm]
   Genes: 575606.3.1488.peg

14. L-alanyl-L-threonine transport via ABC system
   L-alanyl-L-threonine [extracellular] + ATP [cytoplasm] + H2O [cytoplasm] -> ADP [cytoplasm] + L-alanyl-L-threonine [cytoplasm] + H+ [cytoplasm] + phosphate [cytoplasm]
   Genes: HMPREF0525_RS03860 or HMPREF0525_RS03850 or HMPREF0525_RS03865 or HMPREF0525_RS03845 or HMPREF0525_RS03840

15. L-alanine transport in via proton symport
   L-alanine [extracellular] + H+ [extracellular] -> L-alanine [cytoplasm] + H+ [cytoplasm]

16. arbutin transport via PEP:Pyr PTS
   Arbutin [extracellular] + Phosphoenolpyruvate [cytoplasm] -> Arbutin 6-phosphate [cytoplasm] + Pyruvate [cytoplasm]
   Genes: HMPREF0525_RS04850 and HMPREF0525_RS07195 and HMPREF0525_RS07195 and unknown gene and HMPREF0525_RS07195

17. L-arabinose transport via ABC system, EC 3.6.3.17
   L-arabinose [extracellular] + ATP [cytoplasm] + H2O [cytoplasm] -> ADP [cytoplasm] + L-arabinose [cytoplasm] + H+ [cytoplasm] + phosphate [cytoplasm]
   Genes: (HMPREF0525_RS05640 and HMPREF0525_RS05650 and unknown gene) or HMPREF0525_RS06235 or HMPREF0525_RS05635

18. L arginine transport in via proton symport
   L-arginine [extracellular] + H+ [extracellular] -> L-arginine [cytoplasm] + H+ [cytoplasm]

19. Y+Lat2 Utilized Transport
   L-arginine [extracellular] + Ornithine [cytoplasm] <-> L-arginine [cytoplasm] + Ornithine [extracellular]
   Genes: 575606.3.1345.peg or 575606.3.1402.peg or 575606.3.1403.peg

20. L-asparagine reversible transport via proton symport
   L-asparagine [extracellular] + H+ [extracellular] <-> L-asparagine [cytoplasm] + H+ [cytoplasm]

21. arsenite transport via diffusion
   arsenite [extracellular] <-> arsenite [cytoplasm]
   Genes: HMPREF0525_RS06920

22. Arsenate transport via permease
   arsenate [extracellular] <-> arsenate [cytoplasm]
   Genes: HMPREF0525_RS06920

23. L-aspartate reversible transport via proton symport
   L-aspartate [extracellular] + H+ [extracellular] <-> L-aspartate [cytoplasm] + H+ [cytoplasm]

24. Calcium transport via proton antiport, irreversible
   calcium(2+) [extracellular] + H+ [cytoplasm] -> calcium(2+) [cytoplasm] + H+ [extracellular]

25. cadmium transport out via ABC system, EC 3.6.3.3, 3.6.3.46
   ATP [cytoplasm] + Cadmium [cytoplasm] + H2O [cytoplasm] -> ADP [cytoplasm] + Cadmium [extracellular] + H+ [cytoplasm] + phosphate [cytoplasm]
   Genes: HMPREF0525_RS04425

26. cadmium transport out via antiport, reversible
   Cadmium [cytoplasm] + H+ [extracellular] + potassium [extracellular] <-> Cadmium [extracellular] + H+ [cytoplasm] + potassium [cytoplasm]
   Genes: HMPREF0525_RS00340

27. potassium transport via uniport reversible (facilitated diffusion)
   potassium [extracellular] <-> potassium [cytoplasm]

28. Zinc transport out via antiport
   H+ [extracellular] + potassium [extracellular] + Zinc [cytoplasm] <-> H+ [cytoplasm] + potassium [cytoplasm] + Zinc [extracellular]
   Genes: HMPREF0525_RS00340

29. zinc transport via ABC system, EC 3.6.3.5
   ATP [cytoplasm] + H2O [cytoplasm] + Zinc [extracellular] -> ADP [cytoplasm] + H+ [cytoplasm] + phosphate [cytoplasm] + Zinc [cytoplasm]
   Genes: HMPREF0525_RS07500 and HMPREF0525_RS04390 and HMPREF0525_RS07495

30. cellobiose transport via PEPPyr PTS
   cellobiose [extracellular] + Phosphoenolpyruvate [cytoplasm] -> 6-Phospho-beta-D-glucosyl-(1,4)-D-glucose [cytoplasm] + Pyruvate [cytoplasm]
   Genes: unknown gene and (HMPREF0525_RS06650 or HMPREF0525_RS06330 or HMPREF0525_RS05015 or HMPREF0525_RS02785)

31. L-cysteinylglycine transport via ABC system
   ATP [cytoplasm] + L-cysteinylglycine [extracellular] + H2O [cytoplasm] -> ADP [cytoplasm] + L-cysteinylglycine [cytoplasm] + H+ [cytoplasm] + phosphate [cytoplasm]
   Genes: HMPREF0525_RS03860 or HMPREF0525_RS03850 or HMPREF0525_RS03865 or HMPREF0525_RS03845 or HMPREF0525_RS03840

32. citrate transport in via proton symport
   Citrate [extracellular] + H+ [extracellular] -> Citrate [cytoplasm] + H+ [cytoplasm]
   Genes: WP_006587628.1

33. CO2 Transporter via Diffusion
   CO2 [extracellular] <-> CO2 [cytoplasm]

34. cobalt transport in/out via permease (no H+)
   Co2+ [cytoplasm] <-> Co2+ [extracellular]
   Genes: HMPREF0525_RS07725

35. L-cysteine reversible transport via proton symport
   L-cysteine [extracellular] + H+ [extracellular] <-> L-cysteine [cytoplasm] + H+ [cytoplasm]

36. diacetyl transport out via proton antiport
   Diacetyl [cytoplasm] + H+ [extracellular] -> Diacetyl [extracellular] + H+ [cytoplasm]

37. D-Alanine Transport via Proton Symport
   D-alanine [extracellular] + H+ [extracellular] <-> D-alanine [cytoplasm] + H+ [cytoplasm]
   Genes: HMPREF0525_RS06150 or (unknown gene and HMPREF0525_RS06150)

38. M-diaminopimelic acid ABC transport
   meso-2,6-Diaminoheptanedioate [extracellular] + ATP [cytoplasm] + H2O [cytoplasm] -> meso-2,6-Diaminoheptanedioate [cytoplasm] + ADP [cytoplasm] + H+ [cytoplasm] + phosphate [cytoplasm]

39. Dextrin uptake via ABC transporter
   ATP [cytoplasm] + Dextrin [extracellular] + H2O [cytoplasm] -> ADP [cytoplasm] + Dextrin [cytoplasm] + H+ [cytoplasm] + phosphate [cytoplasm]

40. Gemcitabine (2,2-difluorodeoxycytidine) Purine nucleoside ABC transporter
   ATP [cytoplasm] + Gemcitabine [extracellular] + H2O [cytoplasm] -> ADP [cytoplasm] + Gemcitabine [cytoplasm] + H+ [cytoplasm] + phosphate [cytoplasm]

41. 2,2-Difluorodeoxyuridine export
   2,2-Difluorodeoxyuridine [cytoplasm] -> 2,2-Difluorodeoxyuridine [extracellular]

42. Deoxyribose transport via ABC system
   ATP [cytoplasm] + 2-deoxy-D-ribose [extracellular] + H2O [cytoplasm] -> ADP [cytoplasm] + 2-deoxy-D-ribose [cytoplasm] + H+ [cytoplasm] + phosphate [cytoplasm]
   Genes: HMPREF0525_RS02540 and unknown gene and HMPREF0525_RS02535 and HMPREF0525_RS02525

43. d_Serine transport via proton symport
   H+ [extracellular] + D-serine [extracellular] <-> H+ [cytoplasm] + D-serine [cytoplasm]
   Genes: HMPREF0525_RS06150

44. D-Lactate Transport via Proton Symport
   H+ [extracellular] + D-lactate [extracellular] <-> H+ [cytoplasm] + D-lactate [cytoplasm]

45. iron (III) transport via ABC system, EC 3.6.3.30
   ATP [cytoplasm] + Fe3+ [extracellular] + H2O [cytoplasm] -> ADP [cytoplasm] + Fe3+ [cytoplasm] + H+ [cytoplasm] + phosphate [cytoplasm]

46. formate transport via diffusion
   Formate [extracellular] <-> Formate [cytoplasm]

47. D-fructose transport via PEP:Pyr PTS
   D-Fructose [extracellular] + Phosphoenolpyruvate [cytoplasm] -> D-Fructose 1-phosphate [cytoplasm] + Pyruvate [cytoplasm]
   Genes: HMPREF0525_RS07485 and HMPREF0525_RS07485 and HMPREF0525_RS04850 and unknown gene and HMPREF0525_RS07485

48. Galactitol transport via PEP:Pyr PTS
   galactitol [extracellular] + Phosphoenolpyruvate [cytoplasm] -> Galactitol 1-phosphate [cytoplasm] + Pyruvate [cytoplasm]
   Genes: HMPREF0525_RS02470 and unknown gene and HMPREF0525_RS02465 and HMPREF0525_RS02460 and HMPREF0525_RS04850

49. D-glucosamine transport via PEP:Pyr PTS
   D-Glucosamine [extracellular] + Phosphoenolpyruvate [cytoplasm] -> D-Glucosamine 6-phosphate [cytoplasm] + Pyruvate [cytoplasm]
   Genes: HMPREF0525_RS04850 and unknown gene

50. D-gluconate transport via proton symport, reversible
   D-gluconate [extracellular] + H+ [extracellular] <-> D-gluconate [cytoplasm] + H+ [cytoplasm]

51. D-glucose transport via ABC system, EC 3.6.3.17
   ATP [cytoplasm] + D-glucose [extracellular] + H2O [cytoplasm] -> ADP [cytoplasm] + D-glucose [cytoplasm] + H+ [cytoplasm] + phosphate [cytoplasm]
   Genes: (HMPREF0525_RS05650 and HMPREF0525_RS05640 and unknown gene) or HMPREF0525_RS06235 or HMPREF0525_RS05635

52. D-glucose transport via PEP:Pyr PTS
   D-glucose [extracellular] + Phosphoenolpyruvate [cytoplasm] -> D-Glucose 6-phosphate [cytoplasm] + Pyruvate [cytoplasm]
   Genes: unknown genes and HMPREF0525_RS04850

53. L-glutamate transport via proton symport, reversible
   L-glutamate [extracellular] + H+ [extracellular] <-> L-glutamate [cytoplasm] + H+ [cytoplasm]
   Genes: HMPREF0525_RS05205

54. Glycyl-L-asparagine transport via ABC system
   ATP [cytoplasm] + Glycyl-L-asparagine [extracellular] + H2O [cytoplasm] -> ADP [cytoplasm] + Glycyl-L-asparagine [cytoplasm] + H+ [cytoplasm] + phosphate [cytoplasm]
   Genes: HMPREF0525_RS03860 or HMPREF0525_RS03850 or HMPREF0525_RS03865 or HMPREF0525_RS03845 or HMPREF0525_RS03840

55. Glycyl-L-aspartate transport via ABC system
   ATP [cytoplasm] + Glycyl-L-aspartate [extracellular] + H2O [cytoplasm] -> ADP [cytoplasm] + Glycyl-L-aspartate [cytoplasm] + H+ [cytoplasm] + phosphate [cytoplasm]
   Genes: HMPREF0525_RS03860 or HMPREF0525_RS03850 or HMPREF0525_RS03865 or HMPREF0525_RS03845 or HMPREF0525_RS03840

56. sn-Glycerol 3-phosphate transport via ABC system, EC 3.6.3.20
   ATP [cytoplasm] + Glycerol 3-phosphate [extracellular] + H2O [cytoplasm] -> ADP [cytoplasm] + Glycerol 3-phosphate [cytoplasm] + H+ [cytoplasm] + phosphate [cytoplasm]
   Genes: HMPREF0525_RS07695 or HMPREF0525_RS01105 or HMPREF0525_RS07715 or HMPREF0525_RS07720 or HMPREF0525_RS05080 or HMPREF0525_RS07705

57. Gly-Cys ABC transporter
   ATP [cytoplasm] + Gly-Cys [extracellular] + H2O [cytoplasm] -> ADP [cytoplasm] + Gly-Cys [cytoplasm] + H+ [cytoplasm] + phosphate [cytoplasm]
   Genes: HMPREF0525_RS03860 or HMPREF0525_RS03850 or HMPREF0525_RS03865 or HMPREF0525_RS03840 or HMPREF0525_RS03845

58. Glycerol Transport via Channel
   Glycerol [cytoplasm] <-> Glycerol [extracellular]
   Genes: HMPREF0525_RS06735 or HMPREF0525_RS02650

59. Glycyl-L-glutamine transport via ABC system
   ATP [cytoplasm] + Glycyl-L-glutamine [extracellular] + H2O [cytoplasm] -> ADP [cytoplasm] + Glycyl-L-glutamine [cytoplasm] + H+ [cytoplasm] + phosphate [cytoplasm]
   Genes: HMPREF0525_RS03860 or HMPREF0525_RS03850 or HMPREF0525_RS03865 or HMPREF0525_RS03840 or HMPREF0525_RS03845

60. Glycyl-L-glutamate transport via ABC system
   ATP [cytoplasm] + Glycyl-L-glutamate [extracellular] + H2O [cytoplasm] -> ADP [cytoplasm] + Glycyl-L-glutamate [cytoplasm] + H+ [cytoplasm] + phosphate [cytoplasm]
   Genes: HMPREF0525_RS03860 or HMPREF0525_RS03850 or HMPREF0525_RS03865 or HMPREF0525_RS03845 or HMPREF0525_RS03840

61. Transport of Glycylleucine by the Apical Pept1 Amino Acid Transporters
   Glycylleucine [extracellular] + H+ [extracellular] -> Glycylleucine [cytoplasm] + H+ [cytoplasm]
   Genes: HMPREF0525_RS03860 or HMPREF0525_RS03850 or HMPREF0525_RS03865 or HMPREF0525_RS03840 or HMPREF0525_RS03845

62. Glycyl-L-methionine transport via ABC system
   ATP [cytoplasm] + Glycyl-L-methionine [extracellular] + H2O [cytoplasm] -> ADP [cytoplasm] + Glycyl-L-methionine [cytoplasm] + H+ [cytoplasm] + phosphate [cytoplasm]
   Genes: HMPREF0525_RS03860 or HMPREF0525_RS03850 or HMPREF0525_RS03865 or HMPREF0525_RS03840 or HMPREF0525_RS03845

63. Glycyl-L-phenylalanine transport via ABC system
   ATP [cytoplasm] + Glycylphenylalanine [extracellular] + H2O [cytoplasm] -> ADP [cytoplasm] + Glycylphenylalanine [cytoplasm] + H+ [cytoplasm] + phosphate [cytoplasm]
   Genes: HMPREF0525_RS03860 or HMPREF0525_RS03850 or HMPREF0525_RS03865 or HMPREF0525_RS03840 or HMPREF0525_RS03845

64. Glycyl-L-proline transport via ABC system
   ATP [cytoplasm] + Glycylproline [extracellular] + H2O [cytoplasm] -> ADP [cytoplasm] + Glycylproline [cytoplasm] + H+ [cytoplasm] + phosphate [cytoplasm]
   Genes: HMPREF0525_RS03860 or HMPREF0525_RS03850 or HMPREF0525_RS03865 or HMPREF0525_RS03845 or HMPREF0525_RS03840

65. Glycyl-L-tyrosine transport via ABC system
   ATP [cytoplasm] + Glycyl-L-tyrosine [extracellular] + H2O [cytoplasm] -> ADP [cytoplasm] + Glycyl-L-tyrosine [cytoplasm] + H+ [cytoplasm] + phosphate [cytoplasm]
   Genes: HMPREF0525_RS03860 or HMPREF0525_RS03850 or HMPREF0525_RS03865 or HMPREF0525_RS03845 or HMPREF0525_RS03840

66. Glycine Reversible Transport via Proton Symport
   Glycine [extracellular] + H+ [extracellular] <-> Glycine [cytoplasm] + H+ [cytoplasm]
   Genes: 575606.3.1488_7.peg

67. H2O Transport via Diffusion
   H2O [extracellular] <-> H2O [cytoplasm]

68. Heme transport via ABC system, EC 3.6.3.41
   ATP [cytoplasm] + H2O [cytoplasm] + Protoheme [extracellular] -> ADP [cytoplasm] + H+ [cytoplasm] + Protoheme [cytoplasm] + phosphate [cytoplasm]

69. Mercury (Hg+2) ABC transporter
   ATP [cytoplasm] + H2O [cytoplasm] + Hg2+ [cytoplasm] -> ADP [cytoplasm] + H+ [cytoplasm] + Hg2+ [extracellular] + phosphate [cytoplasm]
   Genes: HMPREF0525_RS04425

70. Transport of L-Histidine by Y+ Transporter
   L-histidine [cytoplasm] <-> L-histidine [extracellular]
   Genes: 575606.3.236_16.peg or 575606.3.237_16.peg

71. Hydroxymethylpyrimidine transport via ABC
   4-Amino-5-hydroxymethyl-2-methylpyrimidine [extracellular] + ATP [cytoplasm] + H2O [cytoplasm] -> 4-Amino-5-hydroxymethyl-2-methylpyrimidine [cytoplasm] + ADP [cytoplasm] + H+ [cytoplasm] + phosphate [cytoplasm]
   Genes: 575606.3.1016_28.peg or 575606.3.1017_29.peg or 575606.3.585_26.peg

72. Hydroxymethylpyrimidine transport via proton symporter
   4-Amino-5-hydroxymethyl-2-methylpyrimidine [extracellular] + H+ [extracellular] -> 4-Amino-5-hydroxymethyl-2-methylpyrimidine [cytoplasm] + H+ [cytoplasm]
   Genes: 575606.3.575.peg

73. Hypoxanthine Transport
   Hypoxanthine [extracellular] <-> Hypoxanthine [cytoplasm]
   Genes: HMPREF0525_RS06490 or HMPREF0525_RS06495

74. L-isoleucine reversible transport via proton symport
   H+ [extracellular] + L-isoleucine [extracellular] <-> H+ [cytoplasm] + L-isoleucine [cytoplasm]
   Genes: HMPREF0525_RS06765

75. Transport of L-Isoleucine  via Sodium Symport
   L-isoleucine [extracellular] + Sodium [extracellular] -> L-isoleucine [cytoplasm] + Sodium [cytoplasm]
   Genes: 575606.3.996_27.peg

76. inosine transport in via proton symport, irreversible
   H+ [extracellular] + Inosine [extracellular] -> H+ [cytoplasm] + Inosine [cytoplasm]

77. Lactose transport via PEP:Pyr PTS, EC 2.8.3.1
   Lactose [extracellular] + Phosphoenolpyruvate [cytoplasm] -> Lactose 6-phosphate [cytoplasm] + Pyruvate [cytoplasm]
   Genes: HMPREF0525_RS02780 or HMPREF0525_RS02770 or HMPREF0525_RS02780

78. L-leucine reversible transport via proton symport
   H+ [extracellular] + L-leucine [extracellular] <-> H+ [cytoplasm] + L-leucine [cytoplasm]
   Genes: HMPREF0525_RS06765

79. Transport of L-Leucine via Sodium Symport
   L-leucine [extracellular] + Sodium [extracellular] -> L-leucine [cytoplasm] + Sodium [cytoplasm]
   Genes: 575606.3.996_27.peg

80. L-lysine reversible transport via proton symport
   H+ [extracellular] + L-lysine [extracellular] <-> H+ [cytoplasm] + L-lysine [cytoplasm]
   Genes: 575606.3.1053_28.peg or 575606.3.1054_27.peg

81. L-Lactate Reversible Transport via Proton Symport
   H+ [extracellular] + L-lactate [extracellular] <-> H+ [cytoplasm] + L-lactate [cytoplasm]
   Genes: HMPREF0525_RS07505 or HMPREF0525_RS07510

82. na1[c]/malate symporter
   L-malate [extracellular] + Sodium [extracellular] <-> L-malate [cytoplasm] + Sodium [cytoplasm]
   Genes: HMPREF0525_RS02415

83. L-malate reversible transport via proton symport
   H+ [extracellular] + L-malate [extracellular] <-> H+ [cytoplasm] + L-malate [cytoplasm]
   Genes: HMPREF0525_RS02415

84. maltohexaose transport via ABC system
   ATP [cytoplasm] + H2O [cytoplasm] + Maltohexaose [extracellular] -> ADP [cytoplasm] + H+ [cytoplasm] + Maltohexaose [cytoplasm] + phosphate [cytoplasm]
   Genes: HMPREF0525_RS06220 or HMPREF0525_RS06215 or HMPREF0525_RS06225

85. Maltotriose transport via ABC system, EC 3.6.3
   ATP [cytoplasm] + H2O [cytoplasm] + maltotriose [extracellular] -> ADP [cytoplasm] + H+ [cytoplasm] + maltotriose [cytoplasm] + phosphate [cytoplasm]
   Genes: HMPREF0525_RS06220 and HMPREF0525_RS06225 and HMPREF0525_RS06215 and unknown gene

86. maltose transport via ABC system, EC 3.6.3.19
   ATP [cytoplasm] + H2O [cytoplasm] + Maltose [extracellular] -> ADP [cytoplasm] + H+ [cytoplasm] + Maltose [cytoplasm] + phosphate [cytoplasm]
   Genes: (unknown gene and HMPREF0525_RS05640 and HMPREF0525_RS05650) or HMPREF0525_RS06235 or HMPREF0525_RS05635 or (HMPREF0525_RS06215 and HMPREF0525_RS06220 and HMPREF0525_RS06225)

87. maltose transport via PEP:Pyr PTS
   Maltose [extracellular] + Phosphoenolpyruvate [cytoplasm] -> Maltose 6-phosphate [cytoplasm] + Pyruvate [cytoplasm]
   Genes: unknown gene and HMPREF0525_RS04850 and unknown genes

88. mannotriose transport via ABC transporter
   ATP [cytoplasm] + H2O [cytoplasm] + mannotriose (beta-1,4) [extracellular] -> ADP [cytoplasm] + H+ [cytoplasm] + mannotriose (beta-1,4) [cytoplasm] + phosphate [cytoplasm]

89. D-mannose transport via PEP:Pyr PTS
   D-Mannose [extracellular] + Phosphoenolpyruvate [cytoplasm] -> D-Mannose 6-phosphate [cytoplasm] + Pyruvate [cytoplasm]
   Genes: HMPREF0525_RS06160 or (unknown gene and (HMPREF0525_RS02440 or HMPREF0525_RS06170) and HMPREF0525_RS04850 and (HMPREF0525_RS06165 or HMPREF0525_RS02160) and HMPREF0525_RS06170)

90. L-methionyl-L-alanine transport via ABC system
   ATP [cytoplasm] + H2O [cytoplasm] + L-methionyl-L-alanine [extracellular] -> ADP [cytoplasm] + H+ [cytoplasm] + L-methionyl-L-alanine [cytoplasm] + phosphate [cytoplasm]
   Genes: HMPREF0525_RS03860 or HMPREF0525_RS03850 or HMPREF0525_RS03865 or HMPREF0525_RS03840 or HMPREF0525_RS03845

91. D-methionine transport via ABC system
   ATP [cytoplasm] + H2O [cytoplasm] + D-Methionine [extracellular] -> ADP [cytoplasm] + H+ [cytoplasm] + D-Methionine [cytoplasm] + phosphate [cytoplasm]
   Genes: unknown gene and HMPREF0525_RS03460 and HMPREF0525_RS03450

92. L-methionine S-oxide transport via ABC system
   ATP [cytoplasm] + H2O [cytoplasm] + L-Methionine Sulfoxide [extracellular] -> ADP [cytoplasm] + H+ [cytoplasm] + L-Methionine Sulfoxide [cytoplasm] + phosphate [cytoplasm]
   Genes: unknown gene and HMPREF0525_RS03460 and HMPREF0525_RS03450

93. L-methionine R-oxide transport via ABC system
   ATP [cytoplasm] + H2O [cytoplasm] + L-methionine-R-sulfoxide [extracellular] -> ADP [cytoplasm] + H+ [cytoplasm] + L-methionine-R-sulfoxide [cytoplasm] + phosphate [cytoplasm]
   Genes: HMPREF0525_RS03460 and HMPREF0525_RS03450 and unknown gene

94. L-methionine transport via ABC system
   ATP [cytoplasm] + H2O [cytoplasm] + L-methionine [extracellular] -> ADP [cytoplasm] + H+ [cytoplasm] + L-methionine [cytoplasm] + phosphate [cytoplasm]
   Genes: 575606.3.225_24.peg or 575606.3.226_23.peg or 575606.3.227_25.peg

95. Menaquinone secretion (menaquinone 7)
   Menaquinone 7 [extracellular] -> Menaquinone 7 [cytoplasm]

96. mannitol transport via PEP:Pyr PTS
   D-Mannitol [extracellular] + Phosphoenolpyruvate [cytoplasm] -> D-Mannitol 1-phosphate [cytoplasm] + Pyruvate [cytoplasm]
   Genes: HMPREF0525_RS04850 and unknown genes

97. manganese transport in via proton symport
   H+ [extracellular] + Mn2+ [extracellular] -> H+ [cytoplasm] + Mn2+ [cytoplasm]

98. Nicotinic acid transport in via ABC transporter
   ATP [cytoplasm] + H2O [cytoplasm] + Nicotinate [extracellular] -> ADP [cytoplasm] + H+ [cytoplasm] + Nicotinate [cytoplasm] + phosphate [cytoplasm]

99. sodium transport out via proton antiport
   H+ [extracellular] + Sodium [cytoplasm] -> H+ [cytoplasm] + Sodium [extracellular]
   Genes: HMPREF0525_RS01075 or HMPREF0525_RS06410 or (WP_006586341.1 and (HMPREF0525_RS01075 or HMPREF0525_RS06410))

100. Nicotinamide transport by proton symport reversible
   H+ [cytoplasm] + Nicotinamide [cytoplasm] <-> H+ [extracellular] + Nicotinamide [extracellular]

101. Transport of Ammonium ion, EC 3.2.1.18
   Ammonium [extracellular] <-> Ammonium [cytoplasm]

102. O2 transport in via diffusion
   O2 [extracellular] -> O2 [cytoplasm]

103. Octadecanoate transport via proton symport
   H+ [extracellular] + octadecanoate (n-C18:0) [extracellular] -> H+ [cytoplasm] + octadecanoate (n-C18:0) [cytoplasm]

104. Lead (Pb+2) ABC transporter
   ATP [cytoplasm] + H2O [cytoplasm] + Lead [cytoplasm] -> ADP [cytoplasm] + H+ [cytoplasm] + Lead [extracellular] + phosphate [cytoplasm]
   Genes: HMPREF0525_RS04425

105. L-phenylalanine reversible transport via proton symport
   H+ [extracellular] + L-phenylalanine [extracellular] <-> H+ [cytoplasm] + L-phenylalanine [cytoplasm]

106. phosphate transport via ABC system, EC 3.6.3.27
   ATP [cytoplasm] + H2O [cytoplasm] + phosphate [extracellular] -> ADP [cytoplasm] + H+ [cytoplasm] + 2 phosphate [cytoplasm]
   Genes: HMPREF0525_RS05175 and HMPREF0525_RS05180 and HMPREF0525_RS05190 and HMPREF0525_RS05185

107. Transport of Orthophosphate, EC 3.2.1.18
   H+ [extracellular] + phosphate [extracellular] <-> H+ [cytoplasm] + phosphate [cytoplasm]
   Genes: HMPREF0525_RS05090

108. Pantothenate transport via ECF transporter
   ATP [cytoplasm] + H2O [cytoplasm] + (R)-Pantothenate [extracellular] -> ADP [cytoplasm] + H+ [cytoplasm] + phosphate [cytoplasm] + (R)-Pantothenate [cytoplasm]
   Genes: 575606.3.1471.peg

109. Diphosphate export via proton symport
   H+ [cytoplasm] + Diphosphate [cytoplasm] -> H+ [extracellular] + Diphosphate [extracellular]
   Genes: HMPREF0525_RS05090

110. L-Proline Reversible Transport via Proton Symport
   H+ [extracellular] + L-proline [extracellular] <-> H+ [cytoplasm] + L-proline [cytoplasm]

111. Putrescine-ABC transport, EC 3.6.3.31
   ATP [cytoplasm] + H2O [cytoplasm] + Putrescine [extracellular] -> ADP [cytoplasm] + H+ [cytoplasm] + phosphate [cytoplasm] + Putrescine [cytoplasm]
   Genes: HMPREF0525_RS04475 and HMPREF0525_RS04480 and unknown genes and HMPREF0525_RS04470 and HMPREF0525_RS04465

112. Pyridoxine transport via ECF transporter
   ATP [cytoplasm] + H2O [cytoplasm] + Pyridoxine [extracellular] -> ADP [cytoplasm] + H+ [cytoplasm] + phosphate [cytoplasm] + Pyridoxine [cytoplasm]

113. Ubiquinone-8 uptake via ABC transporter
   ATP [cytoplasm] + H2O [cytoplasm] + Ubiquinone-8 [extracellular] -> ADP [cytoplasm] + H+ [cytoplasm] + phosphate [cytoplasm] + Ubiquinone-8 [cytoplasm]

114. riboflavin transport in via proton symport reversible
   H+ [extracellular] + Riboflavin [extracellular] <-> H+ [cytoplasm] + Riboflavin [cytoplasm]
   Genes: HMPREF0525_RS02300

115. Riboflavin Transport (ATP Dependent)
   ATP [cytoplasm] + H2O [cytoplasm] + Riboflavin [extracellular] -> ADP [cytoplasm] + H+ [cytoplasm] + phosphate [cytoplasm] + Riboflavin [cytoplasm]
   Genes: 575606.3.739.peg

116. salicin transport via PEP:Pyr PTS
   Phosphoenolpyruvate [cytoplasm] + Salicin [extracellular] -> Pyruvate [cytoplasm] + Salicin 6-phosphate [cytoplasm]
   Genes: HMPREF0525_RS04850 and HMPREF0525_RS07195 and HMPREF0525_RS07195 and unknown gene and HMPREF0525_RS07195

117. D sorbitol transport via PEPPyr PTS
   Phosphoenolpyruvate [cytoplasm] + D-glucitol [extracellular] -> Pyruvate [cytoplasm] + D-Sorbitol 6-phosphate [cytoplasm]
   Genes: HMPREF0525_RS04850 and unknown genes

118. L-serine reversible transport via proton symport
   H+ [extracellular] + L-serine [extracellular] <-> H+ [cytoplasm] + L-serine [cytoplasm]
   Genes: HMPREF0525_RS06150

119. Siroheme transport via ABC system
   ATP [cytoplasm] + H2O [cytoplasm] + Siroheme [extracellular] -> ADP [cytoplasm] + H+ [cytoplasm] + phosphate [cytoplasm] + Siroheme [cytoplasm]

120. sulfate transport in via proton symport
   H+ [extracellular] + sulfate [extracellular] <-> H+ [cytoplasm] + sulfate [cytoplasm]

121. spermidine transport via ABC system, EC 3.6.3.31
   ATP [cytoplasm] + H2O [cytoplasm] + Spermidine [extracellular] -> ADP [cytoplasm] + H+ [cytoplasm] + phosphate [cytoplasm] + Spermidine [cytoplasm]
   Genes: unknown gene and HMPREF0525_RS04475 and HMPREF0525_RS04480 and unknown gene and HMPREF0525_RS04465 and HMPREF0525_RS04470 and unknown gene

122. stachyose transport via ABC system (import)
   ATP [cytoplasm] + H2O [cytoplasm] + Stachyose [extracellular] -> ADP [cytoplasm] + H+ [cytoplasm] + phosphate [cytoplasm] + Stachyose [cytoplasm]

123. succinate transport via proton symport
   H+ [extracellular] + Succinate [extracellular] <-> H+ [cytoplasm] + Succinate [cytoplasm]

124. sucrose transport via PEP:Pyr PTS, EC 2.7.1.69
   Phosphoenolpyruvate [cytoplasm] + Sucrose [extracellular] -> Pyruvate [cytoplasm] + Sucrose 6-phosphate [cytoplasm]
   Genes: unknown gene and (HMPREF0525_RS03730 or HMPREF0525_RS03725 or HMPREF0525_RS02590) and (HMPREF0525_RS03730 or HMPREF0525_RS02590 or HMPREF0525_RS03725) and HMPREF0525_RS04850

125. thiamine transport via ABC system
   ATP [cytoplasm] + H2O [cytoplasm] + Thiamin [extracellular] -> ADP [cytoplasm] + H+ [cytoplasm] + phosphate [cytoplasm] + Thiamin [cytoplasm]
   Genes: unknown gene and HMPREF0525_RS06875 and HMPREF0525_RS06870

126. L-threonine reversible transport via proton symport
   H+ [extracellular] + L-threonine [extracellular] <-> H+ [cytoplasm] + L-threonine [cytoplasm]

127. trehalose transport via PEP:Pyr PTS, EC 2.7.1.69
   Phosphoenolpyruvate [cytoplasm] + Trehalose [extracellular] -> Pyruvate [cytoplasm] + alpha,alpha-Trehalose 6-phosphate [cytoplasm]
   Genes: unknown gene and HMPREF0525_RS04850 and unknown genes

128. L-tryptophan reversible transport via proton symport
   H+ [extracellular] + L-tryptophan [extracellular] <-> H+ [cytoplasm] + L-tryptophan [cytoplasm]

129. L-tyrosine reversible transport via proton symport
   H+ [extracellular] + L-tyrosine [extracellular] <-> H+ [cytoplasm] + L-tyrosine [cytoplasm]

130. uracil transport in via proton symport
   H+ [extracellular] + uracil [extracellular] -> H+ [cytoplasm] + uracil [cytoplasm]
   Genes: HMPREF0525_RS05200

131. L-valine reversible transport via proton symport
   H+ [extracellular] + L-valine [extracellular] <-> H+ [cytoplasm] + L-valine [cytoplasm]
   Genes: HMPREF0525_RS06765

132. L-Valine Transport in via Sodium Symport
   Sodium [extracellular] + L-valine [extracellular] -> Sodium [cytoplasm] + L-valine [cytoplasm]
   Genes: 575606.3.996_27.peg

133. xanthine transport in via proton symport
   H+ [extracellular] + Xanthine [extracellular] <-> H+ [cytoplasm] + Xanthine [cytoplasm]
   Genes: 575606.3.1191.peg or 575606.3.602.peg

134. Major Facilitator (Mfs) Tcdb:2.A.18.6.3
   L-glutamate [extracellular] + Sodium [extracellular] -> L-glutamate [cytoplasm] + Sodium [cytoplasm]
   Genes: HMPREF0525_RS05205

135. Major Facilitator(MFS) TCDB:2.A.1.14.6
   Chloride [extracellular] <-> Chloride [cytoplasm]

136. 7-Aminoclonazepam transport, reversible, hypothetical reaction
   7-Aminoclonazepam [extracellular] <-> 7-Aminoclonazepam [cytoplasm]

137. 7-Amino Nitrozepam transport, reversible, hypothetical reaction
   7-Amino Nitrozepam [extracellular] <-> 7-Amino Nitrozepam [cytoplasm]

138. Chloramphenicol transport, reversible, hypothetical reaction
   Chloramphenicol [extracellular] <-> Chloramphenicol [cytoplasm]

139. Clonazepam transport, reversible, hypothetical reaction
   Clonazepam [extracellular] <-> Clonazepam [cytoplasm]

140. Nitrosochloramphenicol transport, reversible, hypothetical reaction
   Nitrosochloramphenicol [extracellular] <-> Nitrosochloramphenicol [cytoplasm]

141. Nitrazepam transport, reversible, hypothetical reaction
   Nitrazepam, Benzalin, Neozepam [extracellular] <-> Nitrazepam, Benzalin, Neozepam [cytoplasm]

142. Copper transport via ABC system, EC 3.6.3.4
   ATP [cytoplasm] + Cu2+ [extracellular] + H2O [cytoplasm] -> ADP [cytoplasm] + Cu2+ [cytoplasm] + H+ [cytoplasm] + phosphate [cytoplasm]
   Genes: HMPREF0525_RS04425

143. Copper export via ATPase, EC 3.6.3, 3.6.3.4
   ATP [cytoplasm] + Cu2+ [cytoplasm] + H2O [cytoplasm] -> ADP [cytoplasm] + Cu2+ [extracellular] + H+ [cytoplasm] + phosphate [cytoplasm]
   Genes: HMPREF0525_RS04425

144. Folate Transport by ABCa11
   ATP [cytoplasm] + Folate [cytoplasm] + H2O [cytoplasm] -> ADP [cytoplasm] + Folate [extracellular] + H+ [cytoplasm] + phosphate [cytoplasm]
   Genes: 575606.3.1274_27.peg or 575606.3.1275_27.peg or 575606.3.1276_26.peg or 575606.3.1325_25.peg or 575606.3.1326_25.peg

145. Folate Transport via Proton Symport
   Folate [extracellular] + H+ [extracellular] <-> Folate [cytoplasm] + H+ [cytoplasm]

146. magnesium transport via ABC system, EC 3.6.3.2
   ATP [cytoplasm] + H2O [cytoplasm] + magnesium [extracellular] -> ADP [cytoplasm] + H+ [cytoplasm] + magnesium [cytoplasm] + phosphate [cytoplasm]

147. magnesium transport in/out via permease (no H+)
   magnesium [cytoplasm] <-> magnesium [extracellular]
   Genes: HMPREF0525_RS07725

148. D-ribose transport out via ABC system
   ATP [cytoplasm] + H2O [cytoplasm] + D-ribose [cytoplasm] -> ADP [cytoplasm] + H+ [cytoplasm] + phosphate [cytoplasm] + D-ribose [extracellular]
   Genes: HMPREF0525_RS02525 and unknown gene and HMPREF0525_RS02535 and HMPREF0525_RS02540

149. D-ribose transport via ABC system, EC 3.6.3.17
   ATP [cytoplasm] + H2O [cytoplasm] + D-ribose [extracellular] -> ADP [cytoplasm] + H+ [cytoplasm] + phosphate [cytoplasm] + D-ribose [cytoplasm]
   Genes: HMPREF0525_RS02540 and HMPREF0525_RS02535 and unknown gene and HMPREF0525_RS02525

Genes: HMPREF0525_RS07260, HMPREF0525_RS02495, HMPREF0525_RS04850, HMPREF0525_RS02415, HMPREF0525_RS03860, HMPREF0525_RS03850, HMPREF0525_RS03865, HMPREF0525_RS03845, HMPREF0525_RS03840, 575606.3.1488.peg, HMPREF0525_RS07195, HMPREF0525_RS05640, HMPREF0525_RS05650, HMPREF0525_RS06235, HMPREF0525_RS05635, HMPREF0525_RS06920, HMPREF0525_RS04425, HMPREF0525_RS00340, HMPREF0525_RS06650, HMPREF0525_RS06330, HMPREF0525_RS05015, HMPREF0525_RS02785, WP_006587628.1, HMPREF0525_RS07725, HMPREF0525_RS06150, HMPREF0525_RS02540, HMPREF0525_RS02535, HMPREF0525_RS02525, 575606.3.1274_27.peg, 575606.3.1275_27.peg, 575606.3.1276_26.peg, 575606.3.1325_25.peg, 575606.3.1326_25.peg, HMPREF0525_RS07485, HMPREF0525_RS02470, HMPREF0525_RS02465, HMPREF0525_RS02460, HMPREF0525_RS05205, HMPREF0525_RS07695, HMPREF0525_RS01105, HMPREF0525_RS07715, HMPREF0525_RS07720, HMPREF0525_RS05080, HMPREF0525_RS07705, HMPREF0525_RS06735, HMPREF0525_RS02650, 575606.3.1488_7.peg, 575606.3.236_16.peg, 575606.3.237_16.peg, 575606.3.1016_28.peg, 575606.3.1017_29.peg, 575606.3.585_26.peg, 575606.3.575.peg, HMPREF0525_RS06490, HMPREF0525_RS06495, HMPREF0525_RS06765, 575606.3.996_27.peg, HMPREF0525_RS02780, HMPREF0525_RS02770, 575606.3.1053_28.peg, 575606.3.1054_27.peg, HMPREF0525_RS07505, HMPREF0525_RS07510, HMPREF0525_RS06220, HMPREF0525_RS06215, HMPREF0525_RS06225, HMPREF0525_RS06160, HMPREF0525_RS02440, HMPREF0525_RS06170, HMPREF0525_RS06165, HMPREF0525_RS02160, HMPREF0525_RS03460, HMPREF0525_RS03450, 575606.3.225_24.peg, 575606.3.226_23.peg, 575606.3.227_25.peg, HMPREF0525_RS01075, HMPREF0525_RS06410, WP_006586341.1, HMPREF0525_RS05175, HMPREF0525_RS05180, HMPREF0525_RS05190, HMPREF0525_RS05185, HMPREF0525_RS05090, 575606.3.1471.peg, HMPREF0525_RS04475, HMPREF0525_RS04480, HMPREF0525_RS04470, HMPREF0525_RS04465, HMPREF0525_RS02300, 575606.3.739.peg, HMPREF0525_RS03730, HMPREF0525_RS03725, HMPREF0525_RS02590, HMPREF0525_RS06875, HMPREF0525_RS06870, HMPREF0525_RS05200, 575606.3.1191.peg, 575606.3.602.peg, HMPREF0525_RS07500, HMPREF0525_RS04390, HMPREF0525_RS07495, 575606.3.1345.peg, 575606.3.1402.peg, 575606.3.1403.peg

Subsystem: Transport, extracellular